Amino sugar and nucleotide sugar metabolism in Ailuropoda melanoleuca
Subsystem of Path2Models BMID000000141599, a genome-scale metabolic model of Ailuropoda melanoleuca. It holds 44 reactions and 50 genes.
The model assigns no subsystems; reactions are grouped by the KEGG pathway of their KEGG reaction, so a group may be only a fragment of its pathway. Arrows are two-way because the pipeline did not curate directions.

reaction | equation | compartment | EC | gene rule | PMID
MNXR24865_i: UDP-glucose:NAD+ 6-oxidoreductase | H2O + UDP-D-glucose(2-) + 2 NAD(+) <=> 3 H(+) + 2 NADH(2-) + UDP-alpha-D-glucuronate(3-) | intracellular | 1.1.1.22 | UGDH | -
MNXR14528_i: NADH:ferricytochrome-b5 oxidoreductase | 2 ferrocytochrome b5 + NAD(+) <=> NADH(2-) + 2 ferricytochrome b5 | intracellular | 1.6.2.2 | CYB5R3 or CYB5R2 or CYB5R1 | -
MNXR14739_i: CMP-N-acetylneuraminate,ferrocytochrome-b5:oxygen oxidoreductase (N-acetyl-hydroxylating) | 2 H(+) + 2 ferrocytochrome b5 + CMP-N-acetyl-beta-neuraminate + dioxygen <=> 2 ferricytochrome b5 + H2O + CMP-N-glycoloyl-beta-neuraminate(2-) | intracellular | 1.14.18.2 | LOC100468655 | -
MNXR14895_i: N-acetylneuraminate,ferrocytochrome-b5:oxygen oxidoreductase (N-acetyl-hydroxylating) | 2 H(+) + 2 ferrocytochrome b5 + N-acetylneuraminate + dioxygen <=> 2 ferricytochrome b5 + H2O + N-glycoloylneuraminate | intracellular | 1.14.18.2 | LOC100468655 | -
MNXR15600_i: CTP:N-glycoloylneuraminate cytidylyltransferase | H(+) + diphosphate(3-) + CMP-N-glycoloyl-beta-neuraminate(2-) <=> N-glycoloylneuraminate + CTP(3-) | intracellular | 2.7.7.43 | CMAS | -
MNXR1223_i: CTP:N-acetylneuraminate cytidylyltransferase | H(+) + diphosphate(3-) + CMP-N-acetyl-beta-neuraminate <=> N-acetylneuraminate + CTP(3-) | intracellular | 2.7.7.43 | CMAS | -
MNXR54956_i: N-Acetylneuraminate 9-phosphate phosphohydrolase | H2O + N-acetylneuraminate-9-phosphate <=> N-acetylneuraminate + phosphate | intracellular | 3.1.3.29 | LOC100467462 | -
MNXR59284_i: phosphoenolpyruvate:N-acetyl-D-mannosamine C-(1-carboxyvinyl)transferase (phosphate-hydrolysing, 2-carboxy-2-oxoethyl-forming) | H2O + N-acetyl-alpha-D-mannosamine + phosphoenolpyruvate <=> N-acetylneuraminate + phosphate | intracellular | 2.5.1.56, 4.1.3.19 | NANS | -
MNXR54958_i: D-Mannitol:NAD+ 2-oxidoreductase | pyruvate + N-acetyl-alpha-D-mannosamine <=> N-acetylneuraminate | intracellular | 4.1.3.3 | NPL | -
MNXR5232_i: UDP-D-glucuronate carboxy-lyase (UDP-D-xylose-forming) | H(+) + UDP-alpha-D-glucuronate(3-) <=> CO(2) + UDP-alpha-D-xylose | intracellular | 4.1.1.35 | UXS1 | -
MNXR2597_i: GDP-L-fucose:NADP+ 4-oxidoreductase (3,5-epimerizing) | H(+) + GDP-4-dehydro-6-deoxy-alpha-D-mannose(2-) + NADPH <=> GDP-beta-L-fucose(2-) + NADP(+) | intracellular | 1.1.1.271 | GFUS | -
MNXR2783_i: GDP-mannose 4,6-hydro-lyase (GDP-4-dehydro-6-deoxy-D-mannose-forming) | H2O + GDP-4-dehydro-6-deoxy-alpha-D-mannose(2-) <=> GDP-alpha-D-mannose | intracellular | 4.2.1.47 | GMDS | -
MNXR3412_i: GTP:alpha-D-mannose-1-phosphate guanylyltransferase | H(+) + GTP + alpha-D-mannose 1-phosphate(2-) <=> diphosphate(3-) + GDP-alpha-D-mannose | intracellular | 2.7.7.13 | GMPPA or GMPPB | -
MNXR55693_i: GDP:D-mannose-1-phosphate guanylyltransferase | H(+) + GDP-alpha-D-mannose + phosphate <=> H(+) + GDP(2-) + alpha-D-mannose 1-phosphate(2-) | intracellular | 2.7.7.22 | GMPPA or GMPPB | -
MNXR4351_i: D-mannose 6-phosphate 1,6-phosphomutase | alpha-D-mannose 1-phosphate(2-) <=> D-mannopyranose 6-phosphate(2-) | intracellular | 5.4.2.8 | PMM2 or PMM1 | -
MNXR2949_i: ATP:D-mannose 6-phosphotransferase | H(+) + D-mannopyranose 6-phosphate(2-) + ADP <=> D-mannopyranose + ATP | intracellular | 2.7.1.1, 2.7.1.7 | HK2 or HKDC1 or HK3 or HK1 | -
MNXR15097_i: Protein-N(pai)-phosphohistidine:sugar N(pai)-phosphotransferase | 2 H(+) + D-mannopyranose 6-phosphate(2-) + Protein histidine <=> D-mannopyranose + Protein N(pi)-phospho-L-histidine | intracellular | 2.7.1.69 | HK2 or HKDC1 or HK3 or HK1 | -
MNXR35641_i: D-mannose-6-phosphate aldose-ketose-isomerase | beta-D-fructofuranose 6-phosphate(2-) <=> D-mannopyranose 6-phosphate(2-) | intracellular | 5.3.1.8 | MPI | -
MNXR37123_i: UTP:alpha-D-glucose-1-phosphate uridylyltransferase | H(+) + diphosphate(3-) + UDP-D-glucose(2-) <=> H(+) + UTP (3-) + alpha-D-glucose 1-phosphate(2-) | intracellular | 2.7.7.9 | UGP2 | -
MNXR34277_i: alpha-D-Glucose 1-phosphate 1,6-phosphomutase | alpha-D-glucose 6-phosphate(2-) <=> alpha-D-glucose 1-phosphate(2-) | intracellular | 5.4.2.10, 5.4.2.2, 5.4.2.5, 5.4.2.6, 5.4.2.8 | PGM2 or PGM1 | -
MNXR56013_i: UDP-glucose:alpha-D-galactose-1-phosphate uridylyltransferase | alpha-D-galactose 1-phosphate(2-) + UDP-D-glucose(2-) <=> alpha-D-glucose 1-phosphate(2-) + UDP-alpha-D-galactose | intracellular | 2.7.7.12 | IL11RA | -
MNXR55998_i: UDP-glucose 4-epimerase | UDP-D-glucose(2-) <=> UDP-alpha-D-galactose | intracellular | 5.1.3.2 | GALE | -
MNXR55540_i: UTP:alpha-D-galactose-1-phosphate uridylyltransferase | H(+) + diphosphate(3-) + UDP-alpha-D-galactose <=> H(+) + UTP (3-) + alpha-D-galactose 1-phosphate(2-) | intracellular | 2.7.7.10 | IL11RA | -
MNXR32659_i: ATP:D-galactose 1-phosphotransferase | H(+) + alpha-D-galactose 1-phosphate(2-) + ADP <=> ATP + D-galactopyranose | intracellular | 2.7.1.6 | GALK1 or GALK2 | -
MNXR5200_i: UTP:N-acetyl-alpha-D-glucosamine-1-phosphate uridylyltransferase | H(+) + diphosphate(3-) + UDP-N-acetyl-alpha-D-glucosamine(2-) <=> H(+) + UTP (3-) + N-acetyl-alpha-D-glucosamine 1-phosphate(2-) | intracellular | 2.7.7.23 | LOC100477861 or UAP1 | -
MNXR377_i: N-Acetyl-D-glucosamine 1-phosphate 1,6-phosphomutase | N-acetyl-D-glucosamine 6-phosphate <=> N-acetyl-alpha-D-glucosamine 1-phosphate(2-) | intracellular | 5.4.2.3 | PGM3 | -
MNXR2257_i: ATP:6-deoxy-L-galactose 1-phosphotransferase | H(+) + beta-L-fucose 1-phosphate(2-) + ADP <=> ATP + L-fucose | intracellular | 2.7.1.52 | FCSK | -
MNXR376_i: D-Mannitol:NAD+ 2-oxidoreductase | H(+) + N-acetyl-D-glucosamine 6-phosphate + ADP <=> N-acetyl-D-glucosamine + ATP | intracellular | 2.7.1.59 | NAGK | -
MNXR54950_i: D-Mannitol:NAD+ 2-oxidoreductase | N-acetyl-alpha-D-mannosamine <=> N-acetyl-D-glucosamine | intracellular | 5.-.-.-, 5.1.3.8 | RENBP | -
MNXR5635_i: chitobiose N-acetylglucosaminohydrolase | N,N'-diacetylchitobiose + H2O <=> 2 N-acetyl-D-glucosamine | intracellular | 3.2.1.52 | HEXB or HEXA | -
MNXR35573_i: D-Mannitol:NAD+ 2-oxidoreductase | H2O + chitin <=> N-acetyl-D-glucosamine + chitin | intracellular | 3.2.1.14 | CHI3L1 or CHIA or CHIT1 | -
MNXR35709_i: [1,4-(N-Acetyl-beta-D-glucosaminyl)]n glycanohydrolase | H2O + chitin <=> N-acetyl-D-glucosaminide + chitin | intracellular | 3.2.1.14 | CHI3L1 or CHIA or CHIT1 | -
MNXR55977_i: UDP-N-acetyl-D-glucosamine 2-epimerase | H2O + UDP-N-acetyl-alpha-D-glucosamine(2-) <=> H(+) + UDP + N-acetyl-alpha-D-mannosamine | intracellular | 3.2.1.-, 3.2.1.183, 5.1.3.14 | GNE | -
MNXR55039_i: ATP:N-acyl-D-mannosamine 6-phosphotransferase | H(+) + N-acetyl-D-mannosamine-6-phosphate + ADP <=> ATP + N-acetyl-alpha-D-mannosamine | intracellular | 2.7.1.59, 2.7.1.60 | GNE | -
MNXR54955_i: phosphoenolpyruvate:N-acetyl-D-mannosamine-6-phosphate C-(1-carboxyvinyl)transferase (phosphate-hydrolysing, 2-carboxy-2-oxoethyl-forming) | N-acetyl-D-mannosamine-6-phosphate + H2O + phosphoenolpyruvate <=> N-acetylneuraminate-9-phosphate + phosphate | intracellular | 2.5.1.56, 2.5.1.57 | NANS | -
MNXR542_i: N-Acetyl-D-glucosamine-6-phosphate amidohydrolase | H2O + N-acetyl-D-glucosamine 6-phosphate <=> acetate + 2-ammonio-2-deoxy-D-glucopyranose 6-phosphate(1-) | intracellular | 3.5.1.25 | AMDHD2 | -
MNXR37162_i: L-glutamine:D-fructose-6-phosphate isomerase (deaminating) | L-glutamine zwitterion + beta-D-fructofuranose 6-phosphate(2-) <=> 2-ammonio-2-deoxy-D-glucopyranose 6-phosphate(1-) + L-glutamate | intracellular | 2.6.1.16 | GFPT2 or GNPDA1 or GNPDA2 | -
MNXR37125_i: D-glucosamine-6-phosphate aminohydrolase (ketol isomerizing) | H2O + 2-ammonio-2-deoxy-D-glucopyranose 6-phosphate(1-) <=> NH4(+) + beta-D-fructofuranose 6-phosphate(2-) | intracellular | 3.5.99.6 | GNPDA1 or GNPDA2 or GFPT2 | -
MNXR35757_i: alpha-D-Glucose 6-phosphate ketol-isomerase | beta-D-fructofuranose 6-phosphate(2-) <=> alpha-D-glucose 6-phosphate(2-) | intracellular | 5.3.1.9 | GPI | -
MNXR14890_i: ATP:alpha-D-glucose 6-phosphotransferase | H(+) + alpha-D-glucose 6-phosphate(2-) + ADP <=> ATP + alpha-D-glucose | intracellular | 2.7.1.1, 2.7.1.2 | GCK or HK2 or HKDC1 or HK3 or HK1 or ADPGK or G6PC2 or G6PC1 | -
MNXR14977_i: Polyphosphate:D-glucose 6-phosphotransferase | an oligophosphate + alpha-D-glucose <=> an oligophosphate + alpha-D-glucose 6-phosphate(2-) | intracellular | 2.7.1.63 | HK2 or ADPGK or GCK or G6PC2 or HKDC1 or G6PC1 or HK3 or HK1 | -
MNXR35952_i: ATP:D-fructose 6-phosphotransferase | H(+) + ADP + beta-D-fructofuranose 6-phosphate(2-) <=> beta-D-fructofuranose + ATP | intracellular | 2.7.1.1, 2.7.1.4 | HK2 or HKDC1 or HK3 or HK1 | -
MNXR375_i: acetyl-CoA:D-glucosamine-6-phosphate N-acetyltransferase | H(+) + CoA + N-acetyl-D-glucosamine 6-phosphate <=> acetyl-CoA(4-) + 2-ammonio-2-deoxy-D-glucopyranose 6-phosphate(1-) | intracellular | 2.3.1.4 | GNPNAT1 | -
MNXR2948_i: ATP:D-glucosamine 6-phosphotransferase | H(+) + 2-ammonio-2-deoxy-D-glucopyranose 6-phosphate(1-) + ADP <=> ATP + 2-ammonio-2-deoxy-D-glucopyranose | intracellular | 2.7.1.1, 2.7.1.59, 2.7.1.8 | HK2 or HKDC1 or HK3 or HK1 | -